A KEGG organism pathway
Organism: Seriola dumerili (greater amberjack) (Eukaryotes > Animals > Fishes > other Teleostei) (part 2 of 3)
Derived from the reference map by orthology, which does not show that the pathway is active here.

## Further reactions
  Pyruvate <=> Acetyl-CoA. Pyruvate + CoA + NAD+ <=> Acetyl-CoA + CO2 + NADH + H+ (R00209, EC 1.2.1.104). Catalysed by pyruvate dehydrogenase E1 component subunit alpha: pdha1a (111234406), pdha1b (111238317); pyruvate dehydrogenase E1 component subunit beta: pdhb (111219362); dihydrolipoyl dehydrogenase: dldh; pyruvate dehydrogenase E2 component (dihydrolipoyllysine-residue acetyltransferase): dlat (111234283).
  Oxaloacetate <=> Phosphoenolpyruvate. GTP + Oxaloacetate <=> GDP + Phosphoenolpyruvate + CO2 (R00431, EC 4.1.1.32). Catalysed by phosphoenolpyruvate carboxykinase (GTP): pck1 (111231558), pck2 (111239288).
  Oxaloacetate <=> Phosphoenolpyruvate. ITP + Oxaloacetate <=> IDP + Phosphoenolpyruvate + CO2 (R00726, EC 4.1.1.32). Catalysed by phosphoenolpyruvate carboxykinase (GTP): pck1, pck2.
  Sinapyl alcohol <=> Syringyl lignin (R03919, EC 1.11.1.7). Catalysed by peroxiredoxin 6: 111229003, prdx6 (111231988).
  3,4-Dihydroxy-L-phenylalanine <=> Dopamine. 3,4-Dihydroxy-L-phenylalanine <=> Dopamine + CO2 (R02080, EC 4.1.1.28). Catalysed by aromatic-L-amino-acid/L-tryptophan decarboxylase: ddc.
  Dopamine <=> 3,4-Dihydroxyphenylacetaldehyde. Dopamine + H2O + Oxygen <=> 3,4-Dihydroxyphenylacetaldehyde + Ammonia + Hydrogen peroxide (R04300, EC 1.4.3.21, 1.4.3.4). Catalysed by monoamine oxidase: maoa (111237990), si:ch211-127i16.2 (111238498); primary-amine oxidase: aoc2 (111236285).
  L-Tyrosine <=> 3-(4-Hydroxyphenyl)pyruvate. L-Tyrosine + H2O + Oxygen <=> 3-(4-Hydroxyphenyl)pyruvate + Ammonia + Hydrogen peroxide (R00729, EC 1.4.3.2). Catalysed by L-amino-acid oxidase: il4i1 (111234776), 111236665, 111236666.
  L-Tyrosine <=> 3,4-Dihydroxy-L-phenylalanine. L-Tyrosine + Oxygen <=> 3,4-Dihydroxy-L-phenylalanine + H2O (R00731, EC 1.14.18.1). Catalysed by tyrosinase: 111217124, 111220162, tyr (111224123), 111238342.
  L-Tyrosine <=> 3-(4-Hydroxyphenyl)pyruvate. L-Tyrosine + 2-Oxoglutarate <=> 3-(4-Hydroxyphenyl)pyruvate + L-Glutamate (R00734, EC 2.6.1.1, 2.6.1.5). Catalysed by tyrosine aminotransferase: tat; aspartate aminotransferase, cytoplasmic: got1l1, got1, 111235841; aspartate aminotransferase, mitochondrial: got2.
  L-Tyrosine <=> Tyramine. L-Tyrosine <=> Tyramine + CO2 (R00736, EC 4.1.1.28). Catalysed by aromatic-L-amino-acid/L-tryptophan decarboxylase: ddc.
  Tyramine <=> Dopamine. Tyramine + Oxygen + NADH + H+ <=> Dopamine + NAD+ + H2O (R02383, EC 1.14.18.1). Catalysed by tyrosinase: 111217124, 111220162, tyr, 111238342.
  L-Tyrosine <=> 3,4-Dihydroxy-L-phenylalanine. L-Tyrosine + Tetrahydrobiopterin + Oxygen <=> 3,4-Dihydroxy-L-phenylalanine + 4a-Hydroxytetrahydrobiopterin (R07212, EC 1.14.16.2). Catalysed by tyrosine 3-monooxygenase: th2 (111224521), th (111228409).
  Coniferyl alcohol <=> Guaiacyl lignin (R02596, EC 1.11.1.7). Catalysed by peroxiredoxin 6: 111229003, prdx6.
  4-Coumaryl alcohol <=> p-Hydroxyphenyl lignin (R04007, EC 1.11.1.7). Catalysed by peroxiredoxin 6: 111229003, prdx6.
  Dimethylallyl diphosphate <=> tRNA containing 6-isopentenyladenosine. Dimethylallyl diphosphate + tRNA adenine <=> Diphosphate + tRNA containing 6-isopentenyladenosine (R01122, EC 2.5.1.75). Catalysed by tRNA dimethylallyltransferase: trit1 (111223268).
  Menaquinone <=> Menaquinol. Menaquinone + H+ + NADH <=> Menaquinol + NAD+ (R02964, EC 1.6.5.2). Catalysed by NAD(P)H dehydrogenase (quinone): 111218686, nqo1 (111224210).
  Menaquinol <=> 2,3-Epoxymenaquinone. 2,3-Epoxymenaquinone + Gla protein + H2O <=> Menaquinol + Gla protein precursor + CO2 + Oxygen (R09991, EC 4.1.1.90). Catalysed by vitamin K-dependent gamma-carboxylase: ggcx (111234176).
  Menaquinone <=> 2,3-Epoxymenaquinone. 2,3-Epoxymenaquinone + Dithiothreitol <=> Menaquinone + Oxidized dithiothreitol + H2O (R09992, EC 1.17.4.4). Catalysed by vitamin-K-epoxide reductase (warfarin-sensitive): vkorc1 (111220323), vkorc1l1 (111222156).
  Phylloquinol <=> Phylloquinone. Phylloquinone + NADH + H+ <=> Phylloquinol + NAD+ (R03816, EC 1.6.5.2). Catalysed by NAD(P)H dehydrogenase (quinone): 111218686, nqo1.
  Phylloquinone <=> Vitamin K1 epoxide. Phylloquinone + Oxidized dithiothreitol + H2O <=> Vitamin K1 epoxide + Dithiothreitol (R03511, EC 1.17.4.4). Catalysed by vitamin-K-epoxide reductase (warfarin-sensitive): vkorc1, vkorc1l1.
  Phylloquinol <=> Vitamin K1 epoxide. Gla protein + Vitamin K1 epoxide + H2O <=> Gla protein precursor + Phylloquinol + CO2 + Oxygen (R05144, EC 4.1.1.90). Catalysed by vitamin K-dependent gamma-carboxylase: ggcx.
  L-Histidine <=> Histamine. L-Histidine <=> Histamine + CO2 (R01167, EC 4.1.1.22). Catalysed by histidine decarboxylase: hdc (111223180).
  2-Oxoglutarate <=> Succinyl-CoA. 2-Oxoglutarate + CoA + NAD+ <=> Succinyl-CoA + CO2 + NADH + H+ (R08549, EC 1.2.1.105). Catalysed by 2-oxoglutarate dehydrogenase E1 component: ogdhl (111235214), ogdha (111236935), ogdhb (111239653); dihydrolipoyl dehydrogenase: dldh; 2-oxoglutarate dehydrogenase E2 component (dihydrolipoamide succinyltransferase): dlst (111226192), dlst (111239421).
  L-Glutamate <=> L-Glutamyl 5-phosphate. ATP + L-Glutamate <=> ADP + L-Glutamyl 5-phosphate (R00239, EC 2.7.2.11). Catalysed by delta-1-pyrroline-5-carboxylate synthetase: aldh18a1 (111220059), 111220592.
  L-Glutamate <=> N-Acetyl-L-glutamate. Acetyl-CoA + L-Glutamate <=> CoA + N-Acetyl-L-glutamate (R00259, EC 2.3.1.1). Catalysed by N-acetylglutamate synthase: nags (111223697).
  Uroporphyrinogen I <=> Coproporphyrinogen I. Uroporphyrinogen I <=> Coproporphyrinogen I + 4 CO2 (R04972, EC 4.1.1.37). Catalysed by uroporphyrinogen decarboxylase: urod.
  Coproporphyrinogen III <=> Coproporphyrin III. Coproporphyrinogen III + 3 Oxygen <=> Coproporphyrin III + 3 Hydrogen peroxide (R04178, EC 1.3.3.15). Catalysed by protoporphyrinogen/coproporphyrinogen III oxidase: ppox.
  Heme <=> Biliverdin. Heme + 3 [Reduced NADPH---hemoprotein reductase] + 3 Oxygen <=> Biliverdin + CO + Fe2+ + 3 [Oxidized NADPH---hemoprotein reductase] + 3 H2O (R00311, EC 1.14.14.18). Catalysed by heme oxygenase 1: 111237667, hmox1a (111238068); heme oxygenase 2: hmox2b (111227028), hmox2a (111229233).
  Heme <=> Heme O. Heme + H2O + trans,trans-Farnesyl diphosphate <=> Heme O + Diphosphate (R07411, EC 2.5.1.141). Catalysed by heme o synthase: cox10 (111220016).
  Heme O <=> Heme A. Heme O + H2O + 2 Acceptor <=> Heme A + 2 Reduced acceptor (R07412, EC 1.17.99.9). Catalysed by heme a synthase: cox15 (111234393).
  3-Phospho-D-glycerate <=> 3-Phospho-D-glyceroyl phosphate. ATP + 3-Phospho-D-glycerate <=> ADP + 3-Phospho-D-glyceroyl phosphate (R01512, EC 2.7.2.3). Catalysed by phosphoglycerate kinase: pgk1 (111234420).
  3-Phospho-D-glycerate <=> 3-Phosphonooxypyruvate. 3-Phospho-D-glycerate + NAD+ <=> 3-Phosphonooxypyruvate + NADH + H+ (R01513, EC 1.1.1.95). Catalysed by D-3-phosphoglycerate dehydrogenase / 2-oxoglutarate reductase: phgdh (111218492).
  L-Serine <=> Pyruvate. L-Serine <=> Pyruvate + Ammonia (R00220, EC 4.3.1.17, 4.3.1.19). Catalysed by threonine dehydratase: 111220550; L-serine/L-threonine ammonia-lyase: sdsl (111225598), sds (111230919).
  L-Serine <=> O-Phospho-L-serine. O-Phospho-L-serine + H2O <=> L-Serine + Orthophosphate (R00582, EC 3.1.3.3). Catalysed by phosphoserine phosphatase: psph (111228048).
  O-Phospho-L-serine <=> 3-Phosphonooxypyruvate. O-Phospho-L-serine + 2-Oxoglutarate <=> 3-Phosphonooxypyruvate + L-Glutamate (R04173, EC 2.6.1.52). Catalysed by phosphoserine aminotransferase: psat1 (111236161).
  L-Serine <=> L-Cysteine. L-Serine + Hydrogen sulfide <=> L-Cysteine + H2O (R00891, EC 4.2.1.22). Catalysed by cystathionine beta-synthase: cbsb (111218426), 111236694.
  L-Serine <=> L-Cystathionine. L-Serine + L-Homocysteine <=> L-Cystathionine + H2O (R01290, EC 4.2.1.22). Catalysed by cystathionine beta-synthase: cbsb, 111236694.
  L-Cystathionine <=> L-Cysteine. L-Cystathionine + H2O <=> L-Cysteine + Ammonia + 2-Oxobutanoate (R01001, EC 4.4.1.1). Catalysed by cystathionine gamma-lyase: cth (111216557).
  L-Cystathionine <=> L-Homocysteine. L-Cystathionine + H2O <=> L-Homocysteine + Ammonia + Pyruvate (R01286, EC 4.4.1.13). Catalysed by kynurenine---oxoglutarate transaminase / cysteine-S-conjugate beta-lyase / glutamine---phenylpyruvate transaminase: kyat3 (111231920), kyat1 (111237361).
  L-Homocysteine <=> L-Methionine. 5-Methyltetrahydrofolate + L-Homocysteine <=> Tetrahydrofolate + L-Methionine (R00946, EC 2.1.1.13). Catalysed by 5-methyltetrahydrofolate--homocysteine methyltransferase: mtr (111237088).
  2-Oxo-5-methylthiopentanoic acid <=> Homomethionine. 2-Oxo-5-methylthiopentanoic acid + L-Amino acid <=> Homomethionine + 2-Oxo acid (R08622, EC 2.6.1.-). Catalysed by branched-chain amino acid aminotransferase: bcat2, bcat1.
  L-Homocysteine <=> L-Methionine. Betaine + L-Homocysteine <=> N,N-Dimethylglycine + L-Methionine (R02821, EC 2.1.1.5). Catalysed by betaine-homocysteine S-methyltransferase: 111229230, 111237735, 111237759, bhmt (111239026).
  L-Homocysteine <=> L-Methionine. S-Methyl-L-methionine + L-Homocysteine <=> 2 L-Methionine (R11063, EC 2.1.1.10). Catalysed by homocysteine S-methyltransferase: zgc:172121 (111238457).
  D-Glycerate <=> 2-Phospho-D-glycerate. D-Glycerate + ATP <=> 2-Phospho-D-glycerate + ADP (R08572, EC 2.7.1.165). Catalysed by glycerate 2-kinase: glyctk (111222847).
  2-Phospho-D-glycerate <=> Phosphoenolpyruvate. 2-Phospho-D-glycerate <=> Phosphoenolpyruvate + H2O (R00658, EC 4.2.1.11). Catalysed by enolase 1/2/3: eno1a (111218971), eno1b (111222874), eno2 (111230074), 111233211, eno3 (111239447); enolase 4: eno4 (111236422).
  2-Phospho-D-glycerate <=> 3-Phospho-D-glycerate (R01518, EC 5.4.2.11). Catalysed by 2,3-bisphosphoglycerate-dependent phosphoglycerate mutase: pgam1b (111229370), 111235366, pgam2 (111239309); bisphosphoglycerate/phosphoglycerate mutase: bpgm (111229658).
  Ammonia <=> L-Glutamine. L-Glutamine + H2O <=> L-Glutamate + Ammonia (R00256, EC 3.5.1.2, 6.3.5.5). Catalysed by glutaminase: 111217302, glsb (111218103), glsa (111222702), glsl (111231887), gls2b (111233583); carbamoyl-phosphate synthase / aspartate carbamoyltransferase / dihydroorotase: cad.
  L-Proline <=> (S)-1-Pyrroline-5-carboxylate. L-Proline + NAD+ <=> (S)-1-Pyrroline-5-carboxylate + NADH + H+ (R01248, EC 1.5.1.2). Catalysed by pyrroline-5-carboxylate reductase: 111227077, pycr3 (111227572), pycr1b (111229255).
  L-Proline <=> (S)-1-Pyrroline-5-carboxylate. L-Proline + NADP+ <=> (S)-1-Pyrroline-5-carboxylate + NADPH + H+ (R01251, EC 1.5.1.2). Catalysed by pyrroline-5-carboxylate reductase: 111227077, pycr3, pycr1b.
  L-Proline <=> (S)-1-Pyrroline-5-carboxylate. L-Proline + Quinone <=> (S)-1-Pyrroline-5-carboxylate + Hydroquinone (R01253, EC 1.5.5.2). Catalysed by proline dehydrogenase: prodhb (111227343), prodha (111234226).
  ATP + Glycerol <=> ADP + sn-Glycerol 3-phosphate (R00847, EC 2.7.1.30). Catalysed by glycerol kinase: 111218160, gk (111233927).
  ATP + Glycerone <=> ADP + Glycerone phosphate (R01011, EC 2.7.1.29). Catalysed by triose/dihydroxyacetone kinase / FAD-AMP lyase (cyclizing): tkfc (111233365).
  ADP <=> ATP. ATP + H2O <=> ADP + Orthophosphate (R00086, EC 3.6.1.15, 3.6.1.5, 3.6.1.-). Catalysed by adenosinetriphosphatase: 111229540, 111238470; apyrase: entpd1 (111220166), entpd3 (111227750); nucleoside-triphosphatase: ntpcr (111220689).
  ATP + 1-Acylglycerol <=> ADP + 1-Acyl-sn-glycerol 3-phosphate (R02757, EC 2.7.1.94). Catalysed by acylglycerol kinase: agk (111225223).
  Links 1-Acylglycerol and Glycerol. 1-Acylglycerol + H2O <=> Glycerol + Fatty acid (R01351, EC 3.1.1.23). Catalysed by acylglycerol lipase: mgll (111230724); abhydrolase domain-containing protein 16A: abhd16a (111230063).
  Links Glycerol and D-Glyceraldehyde. Glycerol + NAD+ <=> D-Glyceraldehyde + NADH + H+ (R01036, EC 1.1.1.21). Catalysed by aldehyde reductase: akr1b1.2 (111224606), akr1b1.1 (111224660).
  Links D-Glyceraldehyde and D-Glycerate. D-Glyceraldehyde + NAD+ + H2O <=> D-Glycerate + NADH + H+ (R01752, EC 1.2.1.3). Catalysed by aldehyde dehydrogenase (NAD+): aldh3a2b, aldh16a1, aldh2, 111226283, 111226286; aldehyde dehydrogenase family 9 member A1: aldh9a1b, 111231960; aldehyde dehydrogenase family 7 member A1: aldh7a1.
  Links Glycerol and Triacylglycerol. Glycerol + Fatty acid <=> Triacylglycerol (R01350, EC 3.1.1.34). Catalysed by lipoprotein lipase: lpla (111232066), lpl2a (111232091).
  Links Triacylglycerol and 1,2-Diacyl-sn-glycerol. Triacylglycerol + H2O <=> 1,2-Diacyl-sn-glycerol + Fatty acid (R02250, EC 3.1.1.3). Catalysed by bile salt-stimulated lipase: 111236129, 111238478, 111238495, 111238496; patatin-like phospholipase domain-containing protein 3: pnpla3 (111224913); pancreatic lipase-related protein 1: 111236416; patatin-like phospholipase domain-containing protein 2: 111229787, 111229788, pnpla2 (111229822); hepatic triacylglycerol lipase: lipca (111221450); endothelial lipase: lipg (111236475).
  1,2-Diacyl-sn-glycerol <=> Phosphatidate. Phosphatidate + H2O <=> 1,2-Diacyl-sn-glycerol + Orthophosphate (R02239, EC 3.1.3.4). Catalysed by phospholipid phosphatase: plpp2 (111226173), plpp3 (111226319), ppap2d (111227306), 111229054, 111229337, 111230845, plpp2b (111232177), plpp1a (111239868); phosphatidate phosphatase LPIN: lpin1a (111219735), zgc:123305 (111221861), lpin2 (111231233), lpin1 (111236254), lpin2 (111237853); diacylglycerol diphosphate phosphatase / phosphatidate phosphatase: plpp4 (111220707), plpp5 (111237709).
  Phosphatidylserine <=> Phosphatidylethanolamine. Phosphatidylserine <=> Phosphatidylethanolamine + CO2 (R02055, EC 4.1.1.65). Catalysed by phosphatidylserine decarboxylase: pisd (111238746).
  Phosphatidylethanolamine <=> Phosphatidate. Phosphatidylethanolamine + H2O <=> Ethanolamine + Phosphatidate (R02051, EC 3.1.4.4). Catalysed by phospholipase D1/2: pld1a (111225732), pld2 (111234313), pld1b (111238302); phospholipase D3/4: pld3 (111216991), pld4 (111225576).
  Phosphatidate <=> CDP-diacylglycerol. CTP + Phosphatidate <=> Diphosphate + CDP-diacylglycerol (R01799, EC 2.7.7.41). Catalysed by phosphatidate cytidylyltransferase: cds1 (111228020), cds2 (111229224).
  Phosphatidylcholine <=> Phosphatidate. Phosphatidylcholine + H2O <=> Phosphatidate + Choline (R01310, EC 3.1.4.4). Catalysed by phospholipase D1/2: pld1a, pld2, pld1b; phospholipase D3/4: pld3, pld4.
  Phosphatidate <=> 1-Acyl-sn-glycerol 3-phosphate. Phosphatidate + CoA <=> 1-Acyl-sn-glycerol 3-phosphate + Acyl-CoA (R02241, EC 2.3.1.51). Catalysed by lysophosphatidate acyltransferase: agpat2 (111220809); lysocardiolipin and lysophospholipid acyltransferase: lclat1 (111225380); lysophospholipid acyltransferase 1/2: mboat2a (111226095), mboat1 (111227708), mboat2b (111231651); lysophosphatidic acid acyltransferase / lysophosphatidylinositol acyltransferase: agpat3 (111218173), 111234410, 111234451; lysophosphatidiate acyltransferase: agpat5 (111235238).
  1,2-Diacyl-sn-glycerol <=> Phosphatidate. ATP + 1,2-Diacyl-sn-glycerol <=> ADP + Phosphatidate (R02240, EC 2.7.1.107). Catalysed by diacylglycerol kinase (ATP): 111216798, dgke (111217946), dgkg (111218180), dgkab (111221482), dgkb (111222430), dgki (111224631), 111232464, si:dkey-172j4.3 (111233446), dgkq (111233493), dgkzb (111233712), dgkaa (111234964), dgkh (111237958).
  Links Triacylglycerol and 1,2-Diacyl-sn-glycerol. Triacylglycerol + CoA <=> 1,2-Diacyl-sn-glycerol + Acyl-CoA (R02251, EC 2.3.1.20). Catalysed by diacylglycerol O-acyltransferase 1: dgat1a (111223509), dgat1b (111236802), 111238841; diacylglycerol O-acyltransferase 2: dgat2 (111222364), mogat3b (111234506).
  Phosphatidylcholine <=> (9Z,12Z,15Z)-Octadecatrienoic acid. Phosphatidylcholine + H2O <=> 1-Acyl-sn-glycero-3-phosphocholine + (9Z,12Z,15Z)-Octadecatrienoic acid (R07859, EC 3.1.1.4). Catalysed by secretory phospholipase A2: pla2g10 (111217708), pla2g3 (111217832), 111217959, pla2g12b (111220656), 111227221, 111227744, pla2g1b (111227753), 111236607, 111236628, 111237503; phospholipase B1, membrane-associated: 111216413, plb1 (111225492), si:dkey-177p2.18 (111238803); cytosolic phospholipase A2: zmp:0000000629 (111217737), pla2g4ab (111232269); calcium-independent phospholipase A2: pla2g6 (111216730); HRAS-like suppressor 3: 111226148, 111232445, 111232453, 111232455.
  Phosphatidylcholine <=> (9Z,12Z,15Z)-Octadecatrienoic acid. Phosphatidylcholine + H2O <=> 2-Acyl-sn-glycero-3-phosphocholine + (9Z,12Z,15Z)-Octadecatrienoic acid (R07860, EC 3.1.1.32). Catalysed by HRAS-like suppressor 3: 111226148, 111232445, 111232453, 111232455.
  Phosphatidylethanolamine <=> 1,2-Diacyl-sn-glycerol. Phosphatidylethanolamine + H2O <=> 1,2-Diacyl-sn-glycerol + Ethanolamine phosphate (R02052, EC 3.1.4.62). Catalysed by sphingomyelin synthase / ceramide phosphoethanolamine synthase / phosphatidylethanolamine phospholipase C: 111233129, sgms1a (111235272), sgms2a (111236643); ceramide phosphoethanolamine synthase / phosphatidylethanolamine phospholipase C: samd8 (111220025), 111235211.
  Phosphatidylethanolamine <=> Phosphatidyl-N-methylethanolamine. S-Adenosyl-L-methionine + Phosphatidylethanolamine <=> S-Adenosyl-L-homocysteine + Phosphatidyl-N-methylethanolamine (R02056, EC 2.1.1.17). Catalysed by phosphatidylethanolamine/phosphatidyl-N-methylethanolamine N-methyltransferase: pemt (111220104).
  Phosphatidyl-N-methylethanolamine <=> Phosphatidyl-N-dimethylethanolamine. S-Adenosyl-L-methionine + Phosphatidyl-N-methylethanolamine <=> S-Adenosyl-L-homocysteine + Phosphatidyl-N-dimethylethanolamine (R03424, EC 2.1.1.71). Catalysed by phosphatidylethanolamine/phosphatidyl-N-methylethanolamine N-methyltransferase: pemt.
  Phosphatidyl-N-dimethylethanolamine <=> Phosphatidylcholine. S-Adenosyl-L-methionine + Phosphatidyl-N-dimethylethanolamine <=> S-Adenosyl-L-homocysteine + Phosphatidylcholine (R01320, EC 2.1.1.71). Catalysed by phosphatidylethanolamine/phosphatidyl-N-methylethanolamine N-methyltransferase: pemt.
  Phosphatidylethanolamine <=> 1,2-Diacyl-sn-glycerol. CDP-ethanolamine + 1,2-Diacyl-sn-glycerol <=> CMP + Phosphatidylethanolamine (R02057, EC 2.7.8.1). Catalysed by ethanolaminephosphotransferase: selenoi (111216350); choline/ethanolamine phosphotransferase: cept1b (111219428).
  Phosphatidylserine <=> Phosphatidylethanolamine. Phosphatidylethanolamine + L-Serine <=> Phosphatidylserine + Ethanolamine (R07376, EC 2.7.8.29). Catalysed by phosphatidylserine synthase 2: ptdss2 (111229645).
  ADP <=> ATP. ATP + NDP <=> ADP + Nucleoside triphosphate (R00331, EC 2.7.4.6). Catalysed by nucleoside-diphosphate kinase: 111219713, 111226863, nme4 (111230191), nme3 (111230194), nme7 (111238441), nme6 (111239297); adenylate/nucleoside-diphosphate kinase: ak9 (111236713).
  L-Ornithine <=> L-Glutamate 5-semialdehyde. L-Ornithine + 2-Oxoglutarate <=> L-Glutamate 5-semialdehyde + L-Glutamate (R00667, EC 2.6.1.13). Catalysed by ornithine--oxo-acid transaminase: oat (111220400).
  L-Glutamate 5-semialdehyde <=> L-Glutamyl 5-phosphate. L-Glutamate 5-semialdehyde + Orthophosphate + NADP+ <=> L-Glutamyl 5-phosphate + NADPH + H+ (R03313, EC 1.2.1.41). Catalysed by delta-1-pyrroline-5-carboxylate synthetase: aldh18a1, 111220592.
  L-Ornithine <=> Putrescine. L-Ornithine <=> Putrescine + CO2 (R00670, EC 4.1.1.17). Catalysed by ornithine decarboxylase: odc1 (111225689).
  N-Methylputrescine <=> 1-Methylpyrrolinium. N-Methylputrescine + Oxygen + H+ <=> 1-Methylpyrrolinium + Hydrogen peroxide + Ammonia (R04027, EC 1.4.3.21). Catalysed by primary-amine oxidase: aoc2.
  S-Adenosylmethioninamine + Putrescine <=> Spermidine. S-Adenosylmethioninamine + Putrescine <=> 5'-Methylthioadenosine + Spermidine (R01920, EC 2.5.1.16). Catalysed by spermidine synthase: srm (111219116).
  sn-Glycerol 3-phosphate <=> Glycerone phosphate. sn-Glycerol 3-phosphate + NAD+ <=> Glycerone phosphate + NADH + H+ (R00842, EC 1.1.1.8). Catalysed by glycerol-3-phosphate dehydrogenase (NAD+): 111217340, gpd1l (111227760), gpd1c (111232722), gpd1b (111233571).
  sn-Glycerol 3-phosphate <=> Glycerone phosphate. sn-Glycerol 3-phosphate + FAD <=> Glycerone phosphate + FADH2 (R00848, EC 1.1.5.3). Catalysed by glycerol-3-phosphate dehydrogenase: gpd2 (111232773).
  sn-Glycerol 3-phosphate <=> 1-Acyl-sn-glycerol 3-phosphate. sn-Glycerol 3-phosphate + Acyl-CoA <=> 1-Acyl-sn-glycerol 3-phosphate + CoA (R00851, EC 2.3.1.15). Catalysed by glycerol-3-phosphate O-acyltransferase 1/2: gpam (111219961), gpat2 (111237756); glycerol-3-phosphate O-acyltransferase 3/4: gpat4 (111230237), gpat4 (111234204), agpat9l (111236535), gpat3 (111238026).
  D-Ribulose 5-phosphate <=> D-Xylulose 5-phosphate (R01529, EC 5.1.3.1). Catalysed by ribulose-phosphate 3-epimerase: rpe (111218479).
  4-Hydroxy-3-polyprenylbenzoate <=> 3,4-Dihydroxy-5-polyprenylbenzoate. 4-Hydroxy-3-polyprenylbenzoate + 2 Reduced [2Fe-2S] ferredoxin + Oxygen + 2 H+ <=> 3,4-Dihydroxy-5-polyprenylbenzoate + 2 Oxidized [2Fe-2S] ferredoxin + H2O (R08770, EC 1.14.15.45). Catalysed by 4-hydroxy-3-polyprenylbenzoate 5-hydroxylase / 2-methoxy-6-polyprenylphenol 4-hydroxylase: coq6 (111225565).
  3,4-Dihydroxy-5-polyprenylbenzoate <=> 3-Methoxy-4-hydroxy-5-polyprenylbenzoate. 3,4-Dihydroxy-5-polyprenylbenzoate + S-Adenosyl-L-methionine <=> 3-Methoxy-4-hydroxy-5-polyprenylbenzoate + S-Adenosyl-L-homocysteine (R08771, EC 2.1.1.114). Catalysed by polyprenyldihydroxybenzoate methyltransferase / 3-demethylubiquinol 3-O-methyltransferase: coq3 (111227779).
  3-Methoxy-4-hydroxy-5-polyprenylbenzoate <=> 2-Polyprenyl-6-methoxyphenol. 3-Methoxy-4-hydroxy-5-polyprenylbenzoate <=> 2-Polyprenyl-6-methoxyphenol + CO2 (R08772, EC 4.1.1.130). Catalysed by 4-hydroxy-3-methoxy-5-polyprenylbenzoate decarboxylase: coq4 (111240027).
  2-Polyprenyl-6-methoxyphenol <=> 2-Polyprenyl-6-methoxy-1,4-benzoquinone. 2-Polyprenyl-6-methoxyphenol + Oxygen <=> 2-Polyprenyl-6-methoxy-1,4-benzoquinone + H2O (R08773, EC 1.14.13.-). Catalysed by 4-hydroxy-3-polyprenylbenzoate 5-hydroxylase / 2-methoxy-6-polyprenylphenol 4-hydroxylase: coq6.
  2-Polyprenyl-6-methoxy-1,4-benzoquinone <=> 2-Polyprenyl-3-methyl-6-methoxy-1,4-benzoquinone. 2-Polyprenyl-6-methoxy-1,4-benzoquinone + S-Adenosyl-L-methionine <=> 2-Polyprenyl-3-methyl-6-methoxy-1,4-benzoquinone + S-Adenosyl-L-homocysteine (R08774). Catalysed by 2-methoxy-6-polyprenyl-1,4-benzoquinol methylase: coq5.
  2-Polyprenyl-3-methyl-6-methoxy-1,4-benzoquinone <=> 2-Polyprenyl-3-methyl-5-hydroxy-6-methoxy-1,4-benzoquinone. 2-Polyprenyl-3-methyl-6-methoxy-1,4-benzoquinone + Reduced acceptor + Oxygen <=> 2-Polyprenyl-3-methyl-5-hydroxy-6-methoxy-1,4-benzoquinone + Acceptor + H2O (R08775, EC 1.14.13.-). Catalysed by 3-demethoxyubiquinol 3-hydroxylase: coq7.
  2-Polyprenyl-3-methyl-5-hydroxy-6-methoxy-1,4-benzoquinone <=> Ubiquinone. 2-Polyprenyl-3-methyl-5-hydroxy-6-methoxy-1,4-benzoquinone + S-Adenosyl-L-methionine <=> Ubiquinone + S-Adenosyl-L-homocysteine (R08781, EC 2.1.1.64). Catalysed by polyprenyldihydroxybenzoate methyltransferase / 3-demethylubiquinol 3-O-methyltransferase: coq3.
  2-Polyprenyl-3-methyl-6-methoxy-1,4-benzoquinone <=> 2-Polyprenyl-3-methyl-5-hydroxy-6-methoxy-1,4-benzoquinone. 2-Polyprenyl-3-methyl-6-methoxy-1,4-benzoquinone + NADH + Oxygen <=> 2-Polyprenyl-3-methyl-5-hydroxy-6-methoxy-1,4-benzoquinone + NAD+ + H2O (R13408, EC 1.14.13.253). Catalysed by 3-demethoxyubiquinone 3-hydroxylase (NADH): coq7.
  D-Fructose 6-phosphate <=> D-Fructose 1,6-bisphosphate. ATP + D-Fructose 6-phosphate <=> ADP + D-Fructose 1,6-bisphosphate (R00756, EC 2.7.1.11). Catalysed by 6-phosphofructokinase 1: pfkla (111218240), pfkma (111219285), pfkmb (111221634), pfkpa (111228196), 111233862.
  D-Fructose 1,6-bisphosphate <=> Glycerone phosphate + D-Glyceraldehyde 3-phosphate (R01068, EC 4.1.2.13). Catalysed by fructose-bisphosphate aldolase, class I: aldoab (111220317), aldob (111226430), aldoca (111232245), aldocb (111234331), 111236258.
  D-Glyceraldehyde 3-phosphate <=> Glycerone phosphate (R01015, EC 5.3.1.1). Catalysed by triosephosphate isomerase (TIM): tpi1b (111230093), tpi1a (111233213).
  D-Glyceraldehyde 3-phosphate <=> 3-Phospho-D-glyceroyl phosphate. D-Glyceraldehyde 3-phosphate + Orthophosphate + NAD+ <=> 3-Phospho-D-glyceroyl phosphate + NADH + H+ (R01061, EC 1.2.1.12). Catalysed by glyceraldehyde 3-phosphate dehydrogenase (phosphorylating): gapdh (111230083), 111233251; glyceraldehyde-3-phosphate dehydrogenase (phosphorylating), spermatogenic: gapdhs (111227910).
  D-Glyceraldehyde 3-phosphate + D-Fructose 6-phosphate <=> D-Erythrose 4-phosphate + D-Xylulose 5-phosphate. D-Fructose 6-phosphate + D-Glyceraldehyde 3-phosphate <=> D-Erythrose 4-phosphate + D-Xylulose 5-phosphate (R01067, EC 2.2.1.1). Catalysed by transketolase: tktb (111219279), tkt (111220517), tkta (111222878).
  D-Glyceraldehyde 3-phosphate + Sedoheptulose 7-phosphate <=> D-Xylulose 5-phosphate + D-Ribose 5-phosphate. Sedoheptulose 7-phosphate + D-Glyceraldehyde 3-phosphate <=> D-Ribose 5-phosphate + D-Xylulose 5-phosphate (R01641, EC 2.2.1.1). Catalysed by transketolase: tktb, tkt, tkta.
  D-Ribose 5-phosphate <=> 5-Phospho-alpha-D-ribose 1-diphosphate. ATP + D-Ribose 5-phosphate <=> AMP + 5-Phospho-alpha-D-ribose 1-diphosphate (R01049, EC 2.7.6.1). Catalysed by ribose-phosphate pyrophosphokinase: prps1b (111226615), prps2 (111236711).
  D-Ribose 5-phosphate <=> D-Ribulose 5-phosphate (R01056, EC 5.3.1.6). Catalysed by ribose 5-phosphate isomerase A: rpia (111226062).
  D-Glyceraldehyde 3-phosphate + Sedoheptulose 7-phosphate <=> D-Erythrose 4-phosphate + D-Fructose 6-phosphate. Sedoheptulose 7-phosphate + D-Glyceraldehyde 3-phosphate <=> D-Erythrose 4-phosphate + D-Fructose 6-phosphate (R08575, EC 2.2.1.2). Catalysed by transaldolase: taldo1 (111225643).
  D-Fructose 6-phosphate <=> D-Fructose 1,6-bisphosphate. D-Fructose 1,6-bisphosphate + H2O <=> D-Fructose 6-phosphate + Orthophosphate (R00762, EC 3.1.3.11). Catalysed by fructose-1,6-bisphosphatase I: fbp1a (111227992), fbp2 (111227995), 111239996.
  L-2-Aminoadipate <=> 2-Oxoadipate. L-2-Aminoadipate + 2-Oxoglutarate <=> 2-Oxoadipate + L-Glutamate (R01939, EC 2.6.1.39). Catalysed by kynurenine/2-aminoadipate aminotransferase: aadat (111235631).
  2-Oxoadipate <=> Glutaryl-CoA. 2-Oxoadipate + CoA + NAD+ <=> Glutaryl-CoA + CO2 + NADH + H+ (R01933, EC 1.2.1.-). Catalysed by dihydrolipoyl dehydrogenase: dldh; 2-oxoglutarate dehydrogenase E2 component (dihydrolipoamide succinyltransferase): dlst; 2-oxoadipate dehydrogenase E1 component: dhtkd1 (111229832).

Name of this pathway: Biosynthesis of secondary metabolites - Seriola dumerili (greater amberjack)
KEGG pathway sdu01110
